iML1515_old (hongzhonglu/AlphaGEM): Anaplerotic Reactions
Organism: Escherichia coli str. K-12 substr. MG1655
8 reactions and 10 genes.

reaction | equation | compartment | EC | gene rule | PMID
inorganic diphosphatase | Diphosphate + H2O -> 2 Phosphate + H+ | cytosol | 3.6.1.1 | umpG or ppx or ppa | -
Isocitrate lyase | Isocitrate -> Succinate + Glyoxylate | cytosol | 4.1.3.1 | aceA | -
malate synthase | H2O + Glyoxylate + Acetyl-CoA -> L-Malate + H+ + CoA | cytosol | 2.3.3.9 | aceB or glcB | -
malic enzyme (NAD) | L-Malate + NAD+ -> Pyruvate + NADH + CO2 | cytosol | 1.1.1.38, 1.1.1.39 | maeA | -
malic enzyme (NADP) | NADP+ + L-Malate -> CO2 + Pyruvate + NADPH | cytosol | 1.1.1.40 | maeB | -
inorganic triphosphatase | Inorganic triphosphate + H2O -> Diphosphate + Phosphate + H+ | cytosol | 3.6.1.25 | ppx or umpG | -
phosphoenolpyruvate carboxykinase | Oxaloacetate + ATP -> Phosphoenolpyruvate + CO2 + ADP | cytosol | 4.1.1.49 | pck | -
phosphoenolpyruvate carboxylase | H2O + Phosphoenolpyruvate + CO2 -> Phosphate + H+ + Oxaloacetate | cytosol | 4.1.1.31 | ppc | -